De Novo Triacylglycerol Biosynthesis TG(18:4(6Z,9Z,12Z,15Z)/18:2(9Z,12Z)/18:4(6Z,9Z,12Z,15Z)) (SMP0025843, PW026718)

Organism: Homo sapiens
Category: Metabolite Pathway / Metabolic

Reactions and transport
1. NADH + Dihydroxyacetone phosphate + Hydrogen Ion => NAD + Glycerol 3-phosphate; catalysed by Glycerol-3-phosphate dehydrogenase [NAD(+)], cytoplasmic (GPD1)
2. Glycerol 3-phosphate + Stearidonoyl-CoA => Coenzyme A + LPA(18:4(6Z,9Z,12Z,15Z)/0:0); catalysed by Glycerol-3-phosphate acyltransferase 1, mitochondrial (GPAM)
3. Linoleoyl-CoA + LPA(18:4(6Z,9Z,12Z,15Z)/0:0) => Coenzyme A + PA(18:4(6Z,9Z,12Z,15Z)/18:2(9Z,12Z)); catalysed by 1-acyl-sn-glycerol-3-phosphate acyltransferase alpha (AGPAT1)
4. PA(18:4(6Z,9Z,12Z,15Z)/18:2(9Z,12Z)) + Water => DG(18:4(6Z,9Z,12Z,15Z)/18:2(9Z,12Z)/0:0) + Phosphate; catalysed by Phosphatidate phosphatase LPIN1 (LPIN1)
5. DG(18:4(6Z,9Z,12Z,15Z)/18:2(9Z,12Z)/0:0) + Stearidonoyl-CoA => Coenzyme A + TG(18:4(6Z,9Z,12Z,15Z)/18:2(9Z,12Z)/18:4(6Z,9Z,12Z,15Z)); catalysed by Diacylglycerol O-acyltransferase 1 (DGAT1)

Linked pathways
Glycolysis via Dihydroxyacetone phosphate

Proteins
Glycerol-3-phosphate acyltransferase 1, mitochondrial (GPAM, Q9HCL2); Glycerol-3-phosphate dehydrogenase [NAD(+)], cytoplasmic (GPD1, P21695); 1-acyl-sn-glycerol-3-phosphate acyltransferase alpha (AGPAT1, Q99943); Diacylglycerol O-acyltransferase 1 (DGAT1, O75907); Phosphatidate phosphatase LPIN1 (LPIN1, Q14693)

Metabolites
Coenzyme A; DG(18:4(6Z,9Z,12Z,15Z)/18:2(9Z,12Z)/0:0); Dihydroxyacetone phosphate; Glycerol 3-phosphate; Hydrogen Ion; LPA(18:4(6Z,9Z,12Z,15Z)/0:0); Linoleoyl-CoA; NAD; NADH; PA(18:4(6Z,9Z,12Z,15Z)/18:2(9Z,12Z)); Phosphate; Stearidonoyl-CoA; TG(18:4(6Z,9Z,12Z,15Z)/18:2(9Z,12Z)/18:4(6Z,9Z,12Z,15Z)); Water

Summary
A triglyceride (TG, triacylglycerol, TAG, or triacylglyceride) is an ester derived from glycerol and three fatty acids. Triglycerides are the main constituents of body fat in humans and other animals, as well as vegetable fat. They are also present in the blood to enable the bidirectional transference of adipose fat and blood glucose from the liver, and are a major component of human skin oils. (Wikipedia) De novo biosynthesis of triglycerides is also known as the phosphatidic acid pathway, and it is mainly associated with the liver and adipose tissue. All membrane-localized enzymes are coloured dark green in the image. First, dihydroxyacetone phosphate (or glycerone phosphate) from glycolysis is used by the cytosolic enzyme glycerol-3-phosphate dehydrogenase [NAD(+)] to synthesize sn-glycerol 3-phosphate. Second, the mitochondrial outer membrane enzyme glycerol-3-phosphate acyltransferase esterifies an acyl-group to the sn-1 position of sn-glycerol 3-phosphate to form 1-acyl-sn-glycerol 3-phosphate (lysophosphatidic acid or LPA). The next three steps are localized to the endoplasmic reticulum membrane. The enzyme 1-acyl-sn-glycerol-3-phosphate acyltransferase converts LPA into phosphatidic acid (1,2-diacyl-sn-glycerol 3-phosphate) by esterifying an acyl-group to the sn-2 position of the glycerol backbone. Next, magnesium-dependent phosphatidate phosphatase catalyzes the conversion of phosphatidic acid into diacylglycerol. Last, the enzyme diacylglycerol O-acyltransferase synthesizes triacylglycerol from diacylglycerol and a fatty acyl-CoA.

References
PMID 18238778, PMID 21873652, PMID 16214399, PMID 8944226, PMID 24549054, PMID 7772607, PMID 14702039, PMID 17974005